Starch and sucrose metabolism in Leuconostoc citreum KM20
Subsystem of AGORA2 Leuconostoc citreum KM20, a genome-scale metabolic model of Leuconostoc citreum KM20, version 2.01. It holds 13 reactions and 7 genes.
Reactions are grouped by the subsystem they have in other AGORA2 strains.

- Dextrin + 5 H2O → 6 D-glucose in the cytoplasm. Maltodextrin glucosidase (dextrin) (EC 3.2.1.20), encoded by LCK_RS03450 or LCK_RS07320 or LCK_RS03440 or LCK_RS04110. MetaNetX MNXR94314.
- Maltose + phosphate ⇌ beta D-Glucose 1-phosphate + D-glucose in the cytoplasm. Maltose phosphorylase (EC 2.4.1.8), encoded by (LCK_RS03425 or LCK_RS09080) and (LCK_RS03425 or LCK_RS09080). MetaNetX MNXR93724.
- phosphate + Trehalose ⇌ beta D-Glucose 1-phosphate + D-glucose in the cytoplasm. alpha,alpha-Trehalose:orthophosphate beta-D-glucosyltransferase (EC 2.4.1.64), encoded by (LCK_RS03425 or LCK_RS09080) and (LCK_RS09080 or LCK_RS03425). MetaNetX MNXR93767.
- H2O + Sucrose 6-phosphate → D-Fructose + D-Glucose 6-phosphate in the cytoplasm. beta-fructofuranosidase (EC 3.2.1.26), no gene assigned. MetaNetX MNXR82862.
- phosphate + alpha,alpha-Trehalose 6-phosphate ⇌ D-Glucose 1-phosphate + D-Glucose 6-phosphate in the cytoplasm. trehalose 6-phosphate:phosphate b-D-glucosyltransferase (EC 2.4.1.216), encoded by LCK_RS07200. MetaNetX MNXR70913.
- H2O + Isomaltose, Brachiose → 2 D-glucose in the cytoplasm. Isomaltose 6-alpha-D-glucanohydrolase (EC 3.2.1.10), encoded by LCK_RS03450 or LCK_RS03440 or LCK_RS07320 or LCK_RS04110. MetaNetX MNXR93734.
- H2O + Maltose 6-phosphate → D-Glucose 6-phosphate + D-glucose in the cytoplasm. maltose-6-phosphate hydrolase (EC 3.2.1.122), no gene assigned. MetaNetX MNXR93691.
- H2O + maltoheptaose → D-glucose + Maltohexaose in the cytoplasm. Maltodextrin glucosidase (maltoheptaose) (EC 3.2.1.1), encoded by LCK_RS03450 or LCK_RS07320 or LCK_RS04110 or LCK_RS03440. MetaNetX MNXR94230.
- H2O + Maltohexaose → D-glucose + maltopentaose in the cytoplasm. Maltodextrin glucosidase (maltohexaose) (EC 3.2.1.1), encoded by LCK_RS04110 or LCK_RS07320 or LCK_RS03440 or LCK_RS03450. MetaNetX MNXR94229.
- H2O + maltopentaose → D-glucose + Maltotetraose in the cytoplasm. Maltodextrin glucosidase (maltopentaose) (EC 3.2.1.1), encoded by LCK_RS07320 or LCK_RS04110 or LCK_RS03440 or LCK_RS03450. MetaNetX MNXR93798.
- H2O + Maltotetraose → D-glucose + maltotriose in the cytoplasm. Maltodextrin glucosidase (maltotetraose) (EC 3.2.1.1), encoded by LCK_RS07320 or LCK_RS03440 or LCK_RS04110 or LCK_RS03450. MetaNetX MNXR94228.
- H2O + maltotriose → D-glucose + Maltose in the cytoplasm. Maltodextrin Glucosidase (Maltotriose) (EC 3.2.1.20), encoded by LCK_RS07320 or LCK_RS03440 or LCK_RS04110 or LCK_RS03450. MetaNetX MNXR101619.
- H2O + Maltose → 2 D-glucose in the cytoplasm. Alpha-Glucosidase (EC 3.2.1.20), encoded by LCK_RS07320 or LCK_RS03440 or LCK_RS04110 or LCK_RS03450. KEGG R00028; MetaNetX MNXR101350.